A KEGG organism pathway
Organism: Anaplasma centrale (Prokaryotes > Bacteria > Alphaproteobacteria > Anaplasma)
Derived from the reference map by orthology, which does not show that the pathway is active here.

## Reaction sequence 1
1. Acetyl-CoA + Oxaloacetate <=> Citrate. Citrate + CoA <=> Acetyl-CoA + H2O + Oxaloacetate (R00351, EC 2.3.3.1). Catalysed by citrate synthase: gltA (ACIS_00209).
2. Citrate => Isocitrate. Citrate <=> cis-Aconitate + H2O (R01325, EC 4.2.1.3). Catalysed by aconitate hydratase: acnA (ACIS_00321). Then: Isocitrate <=> cis-Aconitate + H2O (R01900, EC 4.2.1.3). Catalysed by aconitate hydratase: acnA. Alternatively: Citrate <=> Isocitrate (R01324, EC 4.2.1.3). Catalysed by aconitate hydratase: acnA.
3. Isocitrate => 2-Oxoglutarate. Isocitrate + NADP+ <=> Oxalosuccinate + NADPH + H+ (R01899, EC 1.1.1.42). Catalysed by isocitrate dehydrogenase: icd (ACIS_00241). Then: Oxalosuccinate <=> 2-Oxoglutarate + CO2 (R00268, EC 1.1.1.42). Catalysed by isocitrate dehydrogenase: icd. Alternatively: Isocitrate + NADP+ <=> 2-Oxoglutarate + CO2 + NADPH + H+ (R00267, EC 1.1.1.42). Catalysed by isocitrate dehydrogenase: icd.
4. 2-Oxoglutarate + Enzyme N6-(lipoyl)lysine => [Dihydrolipoyllysine-residue succinyltransferase] S-succinyldihydrolipoyllysine. 2-Oxoglutarate + Thiamin diphosphate <=> 3-Carboxy-1-hydroxypropyl-ThPP + CO2 (R00621, EC 1.2.4.2). Catalysed by 2-oxoglutarate dehydrogenase E1 component: sucA (ACIS_00895). Then: 3-Carboxy-1-hydroxypropyl-ThPP + Enzyme N6-(lipoyl)lysine <=> [Dihydrolipoyllysine-residue succinyltransferase] S-succinyldihydrolipoyllysine + Thiamin diphosphate (R03316, EC 1.2.4.2). Catalysed by 2-oxoglutarate dehydrogenase E1 component: sucA. Alternatively: 2-Oxoglutarate + Enzyme N6-(lipoyl)lysine <=> [Dihydrolipoyllysine-residue succinyltransferase] S-succinyldihydrolipoyllysine + CO2 (R01700, EC 1.2.4.2). Catalysed by 2-oxoglutarate dehydrogenase E1 component: sucA.
5. [Dihydrolipoyllysine-residue succinyltransferase] S-succinyldihydrolipoyllysine => Succinyl-CoA + Enzyme N6-(dihydrolipoyl)lysine. Succinyl-CoA + Enzyme N6-(dihydrolipoyl)lysine <=> CoA + [Dihydrolipoyllysine-residue succinyltransferase] S-succinyldihydrolipoyllysine (R02570, EC 2.3.1.61). Catalysed by 2-oxoglutarate dehydrogenase E2 component (dihydrolipoamide succinyltransferase): ACIS_00275.
6. Enzyme N6-(dihydrolipoyl)lysine => Enzyme N6-(lipoyl)lysine. Enzyme N6-(dihydrolipoyl)lysine + NAD+ <=> Enzyme N6-(lipoyl)lysine + NADH + H+ (R07618, EC 1.8.1.4). Catalysed by dihydrolipoyl dehydrogenase: lpdA (ACIS_00543), pdhD (ACIS_01074).
7. Succinyl-CoA <=> Succinate. ATP + Succinate + CoA <=> ADP + Orthophosphate + Succinyl-CoA (R00405, EC 6.2.1.5). Catalysed by succinyl-CoA synthetase alpha subunit: sucD (ACIS_01062); succinyl-CoA synthetase beta subunit: sucC (ACIS_01060).
8. Succinate <=> Fumarate. Quinone + Succinate <=> Hydroquinone + Fumarate (R02164, EC 1.3.5.1). Catalysed by succinate dehydrogenase flavoprotein subunit: sdhA (ACIS_01108); succinate dehydrogenase iron-sulfur subunit: sdhB (ACIS_01107); succinate dehydrogenase cytochrome b subunit: sdhC (ACIS_01005); succinate dehydrogenase membrane anchor subunit: sdhD (ACIS_01004).
9. Fumarate <=> (S)-Malate. (S)-Malate <=> Fumarate + H2O (R01082, EC 4.2.1.2). Catalysed by fumarate hydratase, class II: fumC (ACIS_00402).
10. (S)-Malate <=> Oxaloacetate. (S)-Malate + NAD+ <=> Oxaloacetate + NADH + H+ (R00342, EC 1.1.1.37). Catalysed by malate dehydrogenase: mdh (ACIS_00745).

## Reaction sequence 2
1. D-Fructose 6-phosphate + D-Glyceraldehyde 3-phosphate <=> D-Erythrose 4-phosphate + D-Xylulose 5-phosphate (R01067, EC 2.2.1.1). Catalysed by transketolase: tktA (ACIS_00488).
2. D-Erythrose 4-phosphate + D-Fructose 6-phosphate <=> Sedoheptulose 7-phosphate + D-Glyceraldehyde 3-phosphate. Sedoheptulose 7-phosphate + D-Glyceraldehyde 3-phosphate <=> D-Erythrose 4-phosphate + D-Fructose 6-phosphate (R08575, EC 2.2.1.2). Catalysed by transaldolase: ACIS_00641.
3. Sedoheptulose 7-phosphate + D-Glyceraldehyde 3-phosphate <=> D-Ribose 5-phosphate + D-Xylulose 5-phosphate (R01641, EC 2.2.1.1). Catalysed by transketolase: tktA.
4. D-Xylulose 5-phosphate <=> D-Ribulose 5-phosphate. D-Ribulose 5-phosphate <=> D-Xylulose 5-phosphate (R01529, EC 5.1.3.1). Catalysed by ribulose-phosphate 3-epimerase: rpe (ACIS_00187).
5. D-Ribulose 5-phosphate <=> D-Ribose 5-phosphate. D-Ribose 5-phosphate <=> D-Ribulose 5-phosphate (R01056, EC 5.3.1.6). Catalysed by ribose 5-phosphate isomerase B: rpiB (ACIS_00742).

## Reaction sequence 3
1. (S)-Malate <=> Pyruvate + CO2. (S)-Malate + NADP+ <=> Pyruvate + CO2 + NADPH + H+ (R00216, EC 1.1.1.40). Catalysed by malate dehydrogenase (oxaloacetate-decarboxylating)(NADP+): maeB (ACIS_00022).
2. Pyruvate => Phosphoenolpyruvate. ATP + Pyruvate + Orthophosphate <=> AMP + Phosphoenolpyruvate + Diphosphate (R00206, EC 2.7.9.1). Catalysed by pyruvate, orthophosphate dikinase: ppdK (ACIS_01086).

## Reaction sequence 4 (genes listed for only part of it)
1. CO2 + D-Ribulose 1,5-bisphosphate => 3-Phospho-D-glycerate. Reaction R00024. No gene is listed for this step.
2. 3-Phospho-D-glycerate <=> 3-Phospho-D-glyceroyl phosphate. ATP + 3-Phospho-D-glycerate <=> ADP + 3-Phospho-D-glyceroyl phosphate (R01512, EC 2.7.2.3). Catalysed by phosphoglycerate kinase: pgk (ACIS_00081).
3. 3-Phospho-D-glyceroyl phosphate <=> D-Glyceraldehyde 3-phosphate. D-Glyceraldehyde 3-phosphate + Orthophosphate + NAD+ <=> 3-Phospho-D-glyceroyl phosphate + NADH + H+ (R01061, EC 1.2.1.12). Catalysed by glyceraldehyde 3-phosphate dehydrogenase (phosphorylating): gap (ACIS_00119).
4. D-Glyceraldehyde 3-phosphate <=> Glycerone phosphate (R01015, EC 5.3.1.1). Catalysed by triosephosphate isomerase (TIM): tpiA (ACIS_00750).
5. D-Glyceraldehyde 3-phosphate + Glycerone phosphate <=> D-Fructose 1,6-bisphosphate. D-Fructose 1,6-bisphosphate <=> Glycerone phosphate + D-Glyceraldehyde 3-phosphate (R01068, EC 4.1.2.13). Catalysed by fructose-bisphosphate aldolase, class I: fbaB (ACIS_00202).
6. D-Fructose 1,6-bisphosphate => D-Fructose 6-phosphate. D-Fructose 1,6-bisphosphate + H2O <=> D-Fructose 6-phosphate + Orthophosphate (R00762, EC 3.1.3.11). Catalysed by fructose-1,6-bisphosphatase II: glpX (ACIS_00374).
7. D-Fructose 6-phosphate + D-Glyceraldehyde 3-phosphate <=> D-Erythrose 4-phosphate + D-Xylulose 5-phosphate. Reaction R01067 (tktA), as in step 1 of reaction sequence 2.
8. D-Erythrose 4-phosphate + Glycerone phosphate => Sedoheptulose 1,7-bisphosphate. Sedoheptulose 1,7-bisphosphate <=> Glycerone phosphate + D-Erythrose 4-phosphate (R01829, EC 4.1.2.13). Catalysed by fructose-bisphosphate aldolase, class I: fbaB.
9. From the product of step 7: D-Erythrose 4-phosphate + D-Fructose 6-phosphate <=> Sedoheptulose 7-phosphate + D-Glyceraldehyde 3-phosphate. Reaction R08575 (ACIS_00641), as in step 2 of reaction sequence 2.
10. From the product of step 8: Sedoheptulose 1,7-bisphosphate => Sedoheptulose 7-phosphate. Reaction R01845. No gene is listed for this step.
11. Sedoheptulose 7-phosphate + D-Glyceraldehyde 3-phosphate <=> D-Ribose 5-phosphate + D-Xylulose 5-phosphate. Reaction R01641 (tktA), as in step 3 of reaction sequence 2.
12. D-Ribose 5-phosphate <=> D-Ribulose 5-phosphate. Reaction R01056 (rpiB), as in step 5 of reaction sequence 2.
13. From the product of step 11: D-Xylulose 5-phosphate <=> D-Ribulose 5-phosphate. Reaction R01529 (rpe), as in step 4 of reaction sequence 2.
14. D-Ribulose 5-phosphate => D-Ribulose 1,5-bisphosphate. Reaction R01523. No gene is listed for this step.

## Reaction sequence 5 (genes listed for only part of it)
1. alpha-D-Glucose => alpha-D-Glucose 6-phosphate. Reaction R01786 or R02189 or R09085. No gene is listed for this step.
2. alpha-D-Glucose 6-phosphate <=> D-Fructose 6-phosphate. Reaction R13199. No gene is listed for this step.
3. D-Fructose 6-phosphate => D-Fructose 1,6-bisphosphate. Reaction R00756 or R05805. No gene is listed for this step.
4. D-Fructose 1,6-bisphosphate <=> Glycerone phosphate + D-Glyceraldehyde 3-phosphate. Reaction R01068 (fbaB), as in step 5 of reaction sequence 4.
5. Glycerone phosphate <=> D-Glyceraldehyde 3-phosphate. Reaction R01015 (tpiA), as in step 4 of reaction sequence 4.
6. D-Glyceraldehyde 3-phosphate <=> 3-Phospho-D-glyceroyl phosphate. Reaction R01061 (gap), as in step 3 of reaction sequence 4.
7. 3-Phospho-D-glyceroyl phosphate <=> 3-Phospho-D-glycerate. Reaction R01512 (pgk), as in step 2 of reaction sequence 4.
8. 3-Phospho-D-glycerate <=> 2-Phospho-D-glycerate. 2-Phospho-D-glycerate <=> 3-Phospho-D-glycerate (R01518, EC 5.4.2.12). Catalysed by 2,3-bisphosphoglycerate-independent phosphoglycerate mutase: gpmI (ACIS_00539).
9. 2-Phospho-D-glycerate <=> Phosphoenolpyruvate. 2-Phospho-D-glycerate <=> Phosphoenolpyruvate + H2O (R00658, EC 4.2.1.11). Catalysed by enolase 1/2/3: eno (ACIS_00715).
10. Phosphoenolpyruvate => Pyruvate. Reaction R00200. No gene is listed for this step.

## Further reactions
* Propanoyl-CoA => (S)-Methylmalonyl-CoA. ATP + Propanoyl-CoA + HCO3- <=> ADP + Orthophosphate + (S)-Methylmalonyl-CoA (R01859, EC 6.4.1.3). Catalysed by propionyl-CoA carboxylase alpha subunit: pccA (ACIS_00511); propionyl-CoA carboxylase beta subunit: pccB (ACIS_00562).
* Glycine => L-Serine. 5,10-Methylenetetrahydrofolate + Glycine + H2O <=> Tetrahydrofolate + L-Serine (R00945, EC 2.1.2.1). Catalysed by glycine hydroxymethyltransferase: glyA (ACIS_01111).
* Glycine => Ammonia. Glycine + Tetrahydrofolate + NAD+ <=> 5,10-Methylenetetrahydrofolate + Ammonia + CO2 + NADH + H+ (R01221, EC 1.4.1.27). Catalysed by dihydrolipoyl dehydrogenase: lpdA, pdhD.
* 10-Formyltetrahydrofolate => 5,10-Methenyltetrahydrofolate. 5,10-Methenyltetrahydrofolate + H2O <=> 10-Formyltetrahydrofolate + H+ (R01655, EC 3.5.4.9). Catalysed by methylenetetrahydrofolate dehydrogenase (NADP+) / methenyltetrahydrofolate cyclohydrolase: folD (ACIS_01098).
* 5,10-Methenyltetrahydrofolate => 5,10-Methylenetetrahydrofolate. 5,10-Methylenetetrahydrofolate + NADP+ <=> 5,10-Methenyltetrahydrofolate + NADPH (R01220, EC 1.5.1.5). Catalysed by methylenetetrahydrofolate dehydrogenase (NADP+) / methenyltetrahydrofolate cyclohydrolase: folD.
* Dihydrolipoylprotein => Lipoylprotein. Dihydrolipoylprotein + NAD+ <=> Lipoylprotein + NADH + H+ (R03815, EC 1.8.1.4). Catalysed by dihydrolipoyl dehydrogenase: lpdA, pdhD.
* D-Ribose 5-phosphate <=> 5-Phospho-alpha-D-ribose 1-diphosphate. ATP + D-Ribose 5-phosphate <=> AMP + 5-Phospho-alpha-D-ribose 1-diphosphate (R01049, EC 2.7.6.1). Catalysed by ribose-phosphate pyrophosphokinase: prsA (ACIS_00323).
* (Z)-But-2-ene-1,2,3-tricarboxylate <=> (2S,3R)-3-Hydroxybutane-1,2,3-tricarboxylate. (2S,3R)-3-Hydroxybutane-1,2,3-tricarboxylate <=> (Z)-But-2-ene-1,2,3-tricarboxylate + H2O (R04425, EC 4.2.1.99). Catalysed by aconitate hydratase A / 2-methylisocitrate dehydratase: acnA.
* Pyruvate => Acetyl-CoA. Pyruvate + CoA + NAD+ <=> Acetyl-CoA + CO2 + NADH + H+ (R00209, EC 1.2.1.104). Catalysed by pyruvate dehydrogenase E1 component subunit alpha: pdhA (ACIS_01167); pyruvate dehydrogenase E1 component subunit beta: pdhB (ACIS_01197); dihydrolipoyl dehydrogenase: lpdA, pdhD; pyruvate dehydrogenase E2 component (dihydrolipoyllysine-residue acetyltransferase): pdhC (ACIS_00204).
* 2-Oxoglutarate => Succinyl-CoA. 2-Oxoglutarate + CoA + NAD+ <=> Succinyl-CoA + CO2 + NADH + H+ (R08549, EC 1.2.1.105). Catalysed by 2-oxoglutarate dehydrogenase E1 component: sucA; dihydrolipoyl dehydrogenase: lpdA, pdhD; 2-oxoglutarate dehydrogenase E2 component (dihydrolipoamide succinyltransferase): ACIS_00275.

Name of this pathway: Carbon metabolism - Anaplasma centrale
KEGG pathway acn01200
Class: Pathway map

## Modules complete in this genome
* Citrate cycle, first carbon oxidation, oxaloacetate => 2-oxoglutarate (M00010)
* Citrate cycle, second carbon oxidation, 2-oxoglutarate => oxaloacetate (M00011)
* PRPP biosynthesis, ribose-5P => PRPP (M00005)
* Pentose phosphate pathway, non-oxidative phase, fructose-6P => ribose-5P (M00007)
* Citrate cycle (TCA cycle, Krebs cycle) (M00009)
* Pyruvate oxidation, pyruvate => acetyl-CoA (M00307)
* CAM (Crassulacean acid metabolism), light (M00169)
